Cysteine Metabolism in Corynebacterium efficiens YS 314
Subsystem of EMBL GEMs Corynebacterium efficiens YS 314, a genome-scale metabolic model of Corynebacterium efficiens YS 314. It holds 11 reactions and 12 genes.
The model file names no subsystems; reactions are grouped by the subsystem or pathway that their identifiers have in BiGG, VMH, KEGG or MetaCyc, so a group may be only a fragment of its pathway.

1. Alanyl aminopeptidase (cys-gly), EC 3.4.13.18
   Cys-Gly + H2O => L-Cysteine + Glycine  (cytosol)
   Genes: WP_006768323.1 or WP_081447215.1

2. Cysteine synthase  Thiosulfate, EC 2.5.1.47, 2.5.1.49, 4.2.99.8
   O-Acetyl-L-serine + Reduced thioredoxin + Thiosulfate <=> Acetate + L-Cysteine + H+ + Sulfite + Oxidized thioredoxin  (cytosol)
   Genes: WP_006769198.1

3. Sulfate adenyltransferase, EC 2.7.7.4
   ATP + GTP + H2O + Sulfate => Adenosine 5'-phosphosulfate + GDP + Phosphate + Diphosphate  (cytosol)
   Genes: WP_006769810.1 or (WP_006768995.1 and WP_006768996.1)

4. Adenylyl-sulfate kinase, EC 2.7.1.25
   Adenosine 5'-phosphosulfate + ATP => ADP + H+ + 3'-Phosphoadenylyl sulfate  (cytosol)
   Genes: WP_006770160.1 or (WP_006768995.1 and WP_006768996.1)

5. Phosphoadenylyl-sulfate reductase (thioredoxin), EC 1.8.4.8
   3'-Phosphoadenylyl sulfate + Reduced thioredoxin => 2 H+ + Adenosine 3',5'-bisphosphate + Sulfite + Oxidized thioredoxin  (cytosol)
   Genes: WP_006768994.1 or WP_006770226.1

6. 3',5'-bisphosphate nucleotidase, EC 3.1.3.7
   H2O + Adenosine 3',5'-bisphosphate => AMP + Phosphate  (cytosol)
   Genes: WP_006770117.1

7. Serine O-acetyltransferase, EC 2.3.1.30
   Acetyl-CoA + L-Serine <=> O-Acetyl-L-serine + Coenzyme A  (cytosol)
   Genes: WP_006769197.1

8. Cysteine synthase, EC 2.5.1.65
   O-Acetyl-L-serine + Hydrogen sulfide => Acetate + L-Cysteine + H+  (cytosol)
   Genes: WP_006769198.1 or WP_006769381.1

9. Cysteine synthase, EC 2.5.1.47, 2.5.1.65
   O-Acetyl-L-serine + Hydrogen sulfide => Acetate + L-Cysteine  (cytosol)
   Genes: WP_006769198.1

10. O-acetyl-L-serine sulfhydrylase, EC 2.5.1.47
   O-Acetyl-L-serine + Thiosulfate => Acetate + S-Sulfo-L-cysteine  (cytosol)
   Genes: WP_006769198.1

11. S-sulfo-L-cysteine sulfite lyase
   2 Reduced glutathione + S-Sulfo-L-cysteine => L-Cysteine + Oxidized glutathione + H+ + Sulfite  (cytosol)

Genes: WP_006770160.1, WP_006768995.1, WP_006768996.1, WP_006769198.1, WP_006768323.1, WP_081447215.1, WP_006770117.1, WP_006769381.1, WP_006768994.1, WP_006770226.1, WP_006769810.1, WP_006769197.1